Pathway: Degradation of aromatic compounds - Corynebacterium matruchotii
KEGG pathway cmat01220
Organism: Corynebacterium matruchotii (Prokaryotes > Bacteria > Actinomycetota > Corynebacterium)
Derived from the reference map by orthology, which does not show that the pathway is active here.
Only part of this genome's gene assignments is listed here.
Class: Pathway map

[Reactions]
2-Carboxy-2,5-dihydro-5-oxofuran-2-acetate => 2-Oxo-2,3-dihydrofuran-5-acetate. 2-Carboxy-2,5-dihydro-5-oxofuran-2-acetate <=> 2-Oxo-2,3-dihydrofuran-5-acetate + CO2 (R03470, EC 4.1.1.44). Catalysed by 4-carboxymuconolactone decarboxylase: HBA49_11345.
